Pyruvate metabolism in Ruminococcus sp. UNK.MGS-30 (metagenomic species pangenome msp_0325)
Subsystem of Gut microbiome atlas model msp_0325, a genome-scale metabolic model of Ruminococcus sp. UNK.MGS-30 (metagenomic species pangenome msp_0325). It holds 11 reactions.
The model file names no subsystems; reactions are grouped by the subsystem or pathway that their identifiers have in BiGG, VMH, KEGG or MetaCyc, so a group may be only a fragment of its pathway.

1. ATP:pyruvate,orthophosphate phosphotransferase (rxn00151), EC 2.7.9.1
   PPi + AMP + Phosphoenolpyruvate => ATP + Phosphate + Pyruvate + H+  (cytosol)

2. Acetyl-CoA:formate C-acetyltransferase (rxn00157), EC 2.3.1.54
   CoA + Pyruvate => Acetyl-CoA + Formate  (cytosol)

3. (S)-Malate:NADP+ oxidoreductase(oxaloacetate-decarboxylating) (rxn00159), EC 1.1.1.38, 1.1.1.39, 1.1.1.40, 4.1.1.3
   NAD + L-Malate <=> NADH + CO2 + Pyruvate  (cytosol)

4. (S)-Malate:NADP+ oxidoreductase(oxaloacetate-decarboxylating) (rxn00161), EC 1.1.1.38, 1.1.1.39, 1.1.1.40, 4.1.1.3
   NADP + L-Malate <=> NADPH + CO2 + Pyruvate  (cytosol)

5. (R)-Lactate:NAD+ oxidoreductase (rxn00500), EC 1.1.1.28
   NADH + Pyruvate + H+ => NAD + D-Lactate  (cytosol)

6. Oxaloacetate carboxy-lyase (rxn00162), EC 4.1.1.3
   Oxaloacetate + H+ => CO2 + Pyruvate  (cytosol)

7. Acetyl adenylate:CoA ligase (AMP-forming) (rxn00176), EC 6.2.1.1
   CoA + Acetyl adenylate => AMP + Acetyl-CoA  (cytosol)

8. Acetate:CoA ligase (AMP-forming) (rxn00226), EC 6.2.1.1
   PPi + Acetyl adenylate => ATP + Acetate + H+  (cytosol)

9. S-(2-Hydroxyacyl)glutathione hydrolase (rxn01274), EC 3.1.2.6
   H2O + (R)-S-Lactoylglutathione => GSH + H+ + D-Lactate  (cytosol)

10. NTP:pyruvate O2-phosphotransferase (rxn01667), EC 2.7.1.40
   Phosphoenolpyruvate + NDP => Pyruvate + NTP  (cytosol)

11. (R)-S-Lactoylglutathione methylglyoxal-lyase (isomerizing) (rxn01834), EC 4.4.1.5
   (R)-S-Lactoylglutathione => GSH + 2-Oxopropanal  (cytosol)